Pathway: Biosynthesis of cofactors - Sporosarcina sp. PTS2304
KEGG pathway spos01240
Organism: Sporosarcina sp. PTS2304 (Prokaryotes > Bacteria > Bacilli > Sporosarcina)
Derived from the reference map by orthology, which does not show that the pathway is active here.
Only part of this genome's gene assignments is listed here.
Class: Pathway map

[Riboflavin biosynthesis, plants and bacteria, GTP => riboflavin/FMN/FAD (module M00125, complete in this genome)]
1. GTP => 2,5-Diamino-6-(5-phospho-D-ribosylamino)pyrimidin-4(3H)-one. Reaction R00425.
2. 2,5-Diamino-6-(5-phospho-D-ribosylamino)pyrimidin-4(3H)-one => 5-Amino-6-(5'-phosphoribosylamino)uracil. 2,5-Diamino-6-(5-phospho-D-ribosylamino)pyrimidin-4(3H)-one + H2O <=> 5-Amino-6-(5'-phosphoribosylamino)uracil + Ammonia (R03459, EC 3.5.4.26). Catalysed by diaminohydroxyphosphoribosylaminopyrimidine deaminase / 5-amino-6-(5-phosphoribosylamino)uracil reductase: ribD (DV702_07470).
3. 5-Amino-6-(5'-phosphoribosylamino)uracil => 5-Amino-6-(5'-phospho-D-ribitylamino)uracil. 5-Amino-6-(5'-phospho-D-ribitylamino)uracil + NADP+ <=> 5-Amino-6-(5'-phosphoribosylamino)uracil + NADPH + H+ (R03458, EC 1.1.1.193). Catalysed by diaminohydroxyphosphoribosylaminopyrimidine deaminase / 5-amino-6-(5-phosphoribosylamino)uracil reductase: ribD.
4. 5-Amino-6-(5'-phospho-D-ribitylamino)uracil => 5-Amino-6-(1-D-ribitylamino)uracil. Reaction R07280.
5. New starting compound: D-Ribulose 5-phosphate => L-3,4-Dihydroxybutan-2-one 4-phosphate. Reaction R07281.
6. 5-Amino-6-(1-D-ribitylamino)uracil + L-3,4-Dihydroxybutan-2-one 4-phosphate => 6,7-Dimethyl-8-(D-ribityl)lumazine. Reaction R04457.
7. 6,7-Dimethyl-8-(D-ribityl)lumazine => Riboflavin. 2 6,7-Dimethyl-8-(D-ribityl)lumazine <=> Riboflavin + 5-Amino-6-(1-D-ribitylamino)uracil (R00066, EC 2.5.1.9). Catalysed by riboflavin synthase: ribE (DV702_07465).
8. Riboflavin => FMN. ATP + Riboflavin <=> ADP + FMN (R00549, EC 2.7.1.26). Catalysed by riboflavin kinase / FMN adenylyltransferase: ribF (DV702_02815), DV702_11170.
9. FMN => FAD. ATP + FMN <=> Diphosphate + FAD (R00161, EC 2.7.7.2). Catalysed by riboflavin kinase / FMN adenylyltransferase: ribF, DV702_11170.

[Pantothenate biosynthesis, valine/L-aspartate => pantothenate (module M00119, complete in this genome)]
1. L-Valine <=> 3-Methyl-2-oxobutanoic acid. L-Valine + 2-Oxoglutarate <=> 3-Methyl-2-oxobutanoic acid + L-Glutamate (R01214, EC 2.6.1.42). Catalysed by branched-chain amino acid aminotransferase: DV702_03155, DV702_03795.
2. 3-Methyl-2-oxobutanoic acid => 2-Dehydropantoate. 5,10-Methylenetetrahydrofolate + 3-Methyl-2-oxobutanoic acid + H2O <=> Tetrahydrofolate + 2-Dehydropantoate (R01226, EC 2.1.2.11). Catalysed by 3-methyl-2-oxobutanoate hydroxymethyltransferase: panB (DV702_03565).
3. 2-Dehydropantoate => (R)-Pantoate. Reaction R02472.
4. New starting compound: L-Aspartate => beta-Alanine. L-Aspartate <=> beta-Alanine + CO2 (R00489, EC 4.1.1.11). Catalysed by aspartate 1-decarboxylase: panD (DV702_03575).
5. (R)-Pantoate + beta-Alanine => Pantothenate. ATP + (R)-Pantoate + beta-Alanine <=> AMP + Diphosphate + Pantothenate (R02473, EC 6.3.2.1). Catalysed by pantoate--beta-alanine ligase: DV702_03570.

[Pimeloyl-ACP biosynthesis, BioC-BioH pathway, malonyl-ACP => pimeloyl-ACP (module M00572, partly present)]
1. Malonyl-[acyl-carrier protein] => Malonyl-[acp] methyl ester. Reaction R09543.
2. Malonyl-[acp] methyl ester => 3-Ketoglutaryl-[acp] methyl ester. Malonyl-[acp] methyl ester + Malonyl-[acyl-carrier protein] <=> 3-Ketoglutaryl-[acp] methyl ester + CO2 + Acyl-carrier protein (R10115, EC 2.3.1.179). Catalysed by 3-oxoacyl-[acyl-carrier-protein] synthase II: fabF (DV702_01545).
3. 3-Ketoglutaryl-[acp] methyl ester => 3-Hydroxyglutaryl-[acp] methyl ester. 3-Ketoglutaryl-[acp] methyl ester + NADPH + H+ <=> 3-Hydroxyglutaryl-[acp] methyl ester + NADP+ (R10116, EC 1.1.1.100). Catalysed by 3-oxoacyl-[acyl-carrier protein] reductase: DV702_01235.
4. 3-Hydroxyglutaryl-[acp] methyl ester => Enoylglutaryl-[acp] methyl ester. 3-Hydroxyglutaryl-[acp] methyl ester <=> Enoylglutaryl-[acp] methyl ester + H2O (R10117, EC 4.2.1.59). Catalysed by 3-hydroxyacyl-[acyl-carrier-protein] dehydratase: fabZ (DV702_16400).
5. Enoylglutaryl-[acp] methyl ester => Glutaryl-[acp] methyl ester. Reaction R10118.
6. Glutaryl-[acp] methyl ester => 3-Ketopimeloyl-[acp] methyl ester. Glutaryl-[acp] methyl ester + Malonyl-[acyl-carrier protein] <=> 3-Ketopimeloyl-[acp] methyl ester + CO2 + Acyl-carrier protein (R10119, EC 2.3.1.179). Catalysed by 3-oxoacyl-[acyl-carrier-protein] synthase II: fabF.
7. 3-Ketopimeloyl-[acp] methyl ester => 3-Hydroxypimeloyl-[acp] methyl ester. 3-Ketopimeloyl-[acp] methyl ester + NADPH + H+ <=> 3-Hydroxypimeloyl-[acp] methyl ester + NADP+ (R10120, EC 1.1.1.100). Catalysed by 3-oxoacyl-[acyl-carrier protein] reductase: DV702_01235.
8. 3-Hydroxypimeloyl-[acp] methyl ester => Enoylpimeloyl-[acp] methyl ester. 3-Hydroxypimeloyl-[acp] methyl ester <=> Enoylpimeloyl-[acp] methyl ester + H2O (R10121, EC 4.2.1.59). Catalysed by 3-hydroxyacyl-[acyl-carrier-protein] dehydratase: fabZ.
9. Enoylpimeloyl-[acp] methyl ester => Pimeloyl-[acyl-carrier protein] methyl ester. Reaction R10122.
10. Pimeloyl-[acyl-carrier protein] methyl ester => Pimeloyl-[acyl-carrier protein]. Reaction R09725.

[Menaquinone biosynthesis, chorismate (+ polyprenyl-PP) => menaquinol (module M00116, partly present)]
1. Chorismate <=> Isochorismate. Reaction R01717.
2. Isochorismate => 2-Succinyl-5-enolpyruvyl-6-hydroxy-3-cyclohexene-1-carboxylate. Isochorismate + 2-Oxoglutarate <=> 2-Succinyl-5-enolpyruvyl-6-hydroxy-3-cyclohexene-1-carboxylate + CO2 (R08165, EC 2.2.1.9). Catalysed by 2-succinyl-5-enolpyruvyl-6-hydroxy-3-cyclohexene-1-carboxylate synthase: DV702_07795.
3. 2-Succinyl-5-enolpyruvyl-6-hydroxy-3-cyclohexene-1-carboxylate => (1R,6R)-6-Hydroxy-2-succinylcyclohexa-2,4-diene-1-carboxylate. 2-Succinyl-5-enolpyruvyl-6-hydroxy-3-cyclohexene-1-carboxylate <=> (1R,6R)-6-Hydroxy-2-succinylcyclohexa-2,4-diene-1-carboxylate + Pyruvate (R08166, EC 4.2.99.20). Catalysed by 2-succinyl-6-hydroxy-2,4-cyclohexadiene-1-carboxylate synthase: menH (DV702_07790).
4. (1R,6R)-6-Hydroxy-2-succinylcyclohexa-2,4-diene-1-carboxylate => 2-Succinylbenzoate. 2-Succinylbenzoate + H2O <=> (1R,6R)-6-Hydroxy-2-succinylcyclohexa-2,4-diene-1-carboxylate (R04031, EC 4.2.1.113). Catalysed by o-succinylbenzoate synthase: menC (DV702_08660).
5. 2-Succinylbenzoate => 2-Succinylbenzoyl-CoA. ATP + 2-Succinylbenzoate + CoA <=> AMP + Diphosphate + 2-Succinylbenzoyl-CoA (R04030, EC 6.2.1.26). Catalysed by o-succinylbenzoate---CoA ligase: menE (DV702_07780).
6. 2-Succinylbenzoyl-CoA => 1,4-Dihydroxy-2-naphthoyl-CoA. 2-Succinylbenzoyl-CoA <=> 1,4-Dihydroxy-2-naphthoyl-CoA + H2O (R07263, EC 4.1.3.36). Catalysed by naphthoate synthase: DV702_07785.
7. 1,4-Dihydroxy-2-naphthoyl-CoA => 1,4-Dihydroxy-2-naphthoate. Reaction R07262.
8. 1,4-Dihydroxy-2-naphthoate + all-trans-Polyprenyl diphosphate => Demethylmenaquinol. Reaction R10757.
9. Demethylmenaquinol => Menaquinol. Reaction R09736.

[Biotin biosynthesis, pimeloyl-ACP/CoA => biotin (module M00123, partly present)]
1. Pimeloyl-[acyl-carrier protein] => 8-Amino-7-oxononanoate. Reaction R10124.
2. New starting compound: Pimeloyl-CoA => 8-Amino-7-oxononanoate. Reaction R03210.
3. 8-Amino-7-oxononanoate => 7,8-Diaminononanoate. Reaction R03231.
- Alternative to step 3: 8-Amino-7-oxononanoate => 7,8-Diaminononanoate. L-Lysine + 8-Amino-7-oxononanoate <=> L-2-Aminoadipate 6-semialdehyde + 7,8-Diaminononanoate (R10699, EC 2.6.1.105). Catalysed by lysine---8-amino-7-oxononanoate aminotransferase: DV702_05505.
4. 7,8-Diaminononanoate => Dethiobiotin. ATP + 7,8-Diaminononanoate + CO2 <=> ADP + Orthophosphate + Dethiobiotin (R03182, EC 6.3.3.3). Catalysed by dethiobiotin synthetase: bioD (DV702_05500).
5. Dethiobiotin => Biotin. Dethiobiotin + Sulfur donor + 2 S-Adenosyl-L-methionine + 2 e- + 2 H+ <=> Biotin + 2 L-Methionine + 2 5'-Deoxyadenosine (R01078, EC 2.8.1.6). Catalysed by biotin synthase: DV702_12360.

[Lipoic acid biosynthesis, plants and bacteria, octanoyl-ACP => dihydrolipoyl-E2/H (module M00881, partly present)]
1. Octanoyl-[acp] => [Lipoyl-carrier protein E2]-N6-octanoyl-L-lysine. Reaction R12427.
2. [Lipoyl-carrier protein E2]-N6-octanoyl-L-lysine => Enzyme N6-(dihydrolipoyl)lysine. [Lipoyl-carrier protein E2]-N6-octanoyl-L-lysine + [Fe-S] cluster scaffold protein carrying a [4Fe-4S]2+ cluster + 2 S-Adenosyl-L-methionine + 2 Reduced [2Fe-2S] ferredoxin + 8 H+ <=> Enzyme N6-(dihydrolipoyl)lysine + [Fe-S] cluster scaffold protein + 2 Hydrogen sulfide + 4 Fe2+ + 2 L-Methionine + 2 5'-Deoxyadenosine + 2 Oxidized [2Fe-2S] ferredoxin (R12423, EC 2.8.1.8). Catalysed by lipoyl synthase: lipA (DV702_08135).
3. From the substrate of step 1: Octanoyl-[acp] => [Glycine cleavage system H]-N6-octanoyl-L-lysine. Reaction R12428.
4. [Glycine cleavage system H]-N6-octanoyl-L-lysine => Dihydrolipoylprotein. [Glycine cleavage system H]-N6-octanoyl-L-lysine + [Fe-S] cluster scaffold protein carrying a [4Fe-4S]2+ cluster + 2 S-Adenosyl-L-methionine + 2 Reduced [2Fe-2S] ferredoxin + 8 H+ <=> Dihydrolipoylprotein + [Fe-S] cluster scaffold protein + 2 Hydrogen sulfide + 4 Fe2+ + 2 L-Methionine + 2 5'-Deoxyadenosine + 2 Oxidized [2Fe-2S] ferredoxin (R12424, EC 2.8.1.8). Catalysed by lipoyl synthase: lipA.

[Further reactions]
- Uroporphyrinogen III => Precorrin 2. 2 S-Adenosyl-L-methionine + Uroporphyrinogen III <=> 2 S-Adenosyl-L-homocysteine + Precorrin 2 (R03194, EC 2.1.1.107). Catalysed by uroporphyrin-III C-methyltransferase: cobA (DV702_09635).
- L-Glutamate => L-Glutamyl-tRNA(Glu). tRNA(Glu) + L-Glutamate + ATP <=> L-Glutamyl-tRNA(Glu) + Diphosphate + AMP (R05578, EC 6.1.1.24). Catalysed by nondiscriminating glutamyl-tRNA synthetase: DV702_12315.
- (S)-4-Amino-5-oxopentanoate => 5-Aminolevulinate. 5-Aminolevulinate <=> (S)-4-Amino-5-oxopentanoate (R02272, EC 5.4.3.8). Catalysed by glutamate-1-semialdehyde 2,1-aminomutase: hemL (DV702_06015), DV702_09445.
- Hydroxymethylbilane => Uroporphyrinogen III. Hydroxymethylbilane <=> Uroporphyrinogen III + H2O (R03165, EC 4.2.1.75). Catalysed by uroporphyrinogen-III synthase: DV702_06025.
- Coproporphyrinogen III => Protoporphyrinogen IX. Coproporphyrinogen III + 2 S-Adenosyl-L-methionine <=> Protoporphyrinogen IX + 2 CO2 + 2 L-Methionine + 2 5'-Deoxyadenosine (R06895, EC 1.3.98.3). Catalysed by oxygen-independent coproporphyrinogen III oxidase: DV702_03975.
- Protoporphyrin => Heme. Protoporphyrin + Fe2+ <=> Heme + 2 H+ (R00310, EC 4.98.1.1). Catalysed by protoporphyrin/coproporphyrin ferrochelatase: hemH (DV702_00940).
- 4-Amino-2-methyl-5-(phosphooxymethyl)pyrimidine => 4-Amino-5-hydroxymethyl-2-methylpyrimidine diphosphate. ATP + 4-Amino-2-methyl-5-(phosphooxymethyl)pyrimidine <=> ADP + 4-Amino-5-hydroxymethyl-2-methylpyrimidine diphosphate (R04509, EC 2.7.4.7). Catalysed by hydroxymethylpyrimidine/phosphomethylpyrimidine kinase: thiD (DV702_12445).
- Adenosyl cobyrinate hexaamide => Adenosyl cobinamide. ATP + Adenosyl cobyrinate hexaamide + (R)-1-Aminopropan-2-ol <=> ADP + Orthophosphate + Adenosyl cobinamide (R07302, EC 6.3.1.10). Catalysed by adenosylcobinamide-phosphate synthase: cobD (DV702_15950).
- Adenosyl cobyrinate hexaamide => Adenosyl cobinamide phosphate. Adenosyl cobyrinate hexaamide + D-1-Aminopropan-2-ol O-phosphate + ATP <=> Adenosyl cobinamide phosphate + ADP + Orthophosphate (R06529, EC 6.3.1.10). Catalysed by adenosylcobinamide-phosphate synthase: cobD.
- Dimethylbenzimidazole => N1-(5-Phospho-alpha-D-ribosyl)-5,6-dimethylbenzimidazole. Nicotinate D-ribonucleotide + Dimethylbenzimidazole <=> Nicotinate + N1-(5-Phospho-alpha-D-ribosyl)-5,6-dimethylbenzimidazole + H+ (R04148, EC 2.4.2.21). Catalysed by nicotinate-nucleotide--dimethylbenzimidazole phosphoribosyltransferase: cobT (DV702_07500).
- Adenosine-GDP-cobinamide + alpha-Ribazole => Cobamide coenzyme. Cobamide coenzyme + GMP <=> Adenosine-GDP-cobinamide + alpha-Ribazole (R05223, EC 2.7.8.26). Catalysed by adenosylcobinamide-GDP ribazoletransferase: cobS (DV702_15970).
- Coproporphyrin III => Fe-coproporphyrin III. Fe-coproporphyrin III + 2 H+ <=> Coproporphyrin III + Fe2+ (R11329, EC 4.99.1.9). Catalysed by protoporphyrin/coproporphyrin ferrochelatase: hemH.
- L-Tryptophan => L-Formylkynurenine. L-Tryptophan + Oxygen <=> L-Formylkynurenine (R00678, EC 1.13.11.11). Catalysed by tryptophan 2,3-dioxygenase: kynA (DV702_12710).
- L-Formylkynurenine => L-Kynurenine. L-Formylkynurenine + H2O <=> Formate + L-Kynurenine (R01959, EC 3.5.1.9). Catalysed by arylformamidase: kynB (DV702_12715).
- 3-Hydroxy-L-kynurenine => 3-Hydroxyanthranilate. 3-Hydroxy-L-kynurenine + H2O <=> 3-Hydroxyanthranilate + L-Alanine (R02668, EC 3.7.1.3). Catalysed by kynureninase: kynU (DV702_12720).
- 7,8-Dihydroneopterin => 6-(Hydroxymethyl)-7,8-dihydropterin. 7,8-Dihydroneopterin <=> Glycolaldehyde + 6-(Hydroxymethyl)-7,8-dihydropterin (R03504, EC 4.1.2.25). Catalysed by 7,8-dihydroneopterin aldolase/epimerase/oxygenase: folB (DV702_14105).
- 6-(Hydroxymethyl)-7,8-dihydropterin => Dihydropteroate. 6-(Hydroxymethyl)-7,8-dihydropterin + 4-Aminobenzoate <=> Dihydropteroate + H2O (R03066, EC 2.5.1.15). Catalysed by dihydropteroate synthase: folP (DV702_14100).
- 6-Hydroxymethyl-7,8-dihydropterin diphosphate => Dihydropteroate. 6-Hydroxymethyl-7,8-dihydropterin diphosphate + 4-Aminobenzoate <=> Diphosphate + Dihydropteroate (R03067, EC 2.5.1.15). Catalysed by dihydropteroate synthase: folP.
- D-Glucose 1-phosphate => UDP-glucose. UTP + D-Glucose 1-phosphate <=> Diphosphate + UDP-glucose (R00289, EC 2.7.7.9). Catalysed by UTP--glucose-1-phosphate uridylyltransferase: galU (DV702_01105).
- UDP-glucose => UDP-glucuronate. UDP-glucose + H2O + 2 NAD+ <=> UDP-glucuronate + 2 NADH + 2 H+ (R00286, EC 1.1.1.22). Catalysed by UDPglucose 6-dehydrogenase: DV702_01110.
- 2-Oxo-3-hydroxy-4-phosphobutanoate <=> O-Phospho-4-hydroxy-L-threonine. O-Phospho-4-hydroxy-L-threonine + 2-Oxoglutarate <=> 2-Oxo-3-hydroxy-4-phosphobutanoate + L-Glutamate (R05085, EC 2.6.1.52). Catalysed by phosphoserine aminotransferase: DV702_03065.
- D-4'-Phosphopantothenate => (R)-4'-Phosphopantothenoyl-L-cysteine. CTP + D-4'-Phosphopantothenate + L-Cysteine <=> CMP + Diphosphate + (R)-4'-Phosphopantothenoyl-L-cysteine (R04231, EC 6.3.2.5). Catalysed by phosphopantothenoylcysteine decarboxylase / phosphopantothenate---cysteine ligase: coaBC (DV702_02335).
- (R)-4'-Phosphopantothenoyl-L-cysteine => Pantetheine 4'-phosphate. (R)-4'-Phosphopantothenoyl-L-cysteine <=> Pantetheine 4'-phosphate + CO2 (R03269, EC 4.1.1.36). Catalysed by phosphopantothenoylcysteine decarboxylase / phosphopantothenate---cysteine ligase: coaBC.
- Carbamoyl phosphate => N-Carbamoyl-L-aspartate. Carbamoyl phosphate + L-Aspartate <=> Orthophosphate + N-Carbamoyl-L-aspartate (R01397, EC 2.1.3.2). Catalysed by aspartate carbamoyltransferase catalytic subunit: DV702_02280.
- L-Aspartate => Iminoaspartate. L-Aspartate + NAD+ <=> Iminoaspartate + NADH + H+ (R07410, EC 1.4.1.21). Catalysed by aspartate dehydrogenase: nadX (DV702_10780).
- L-Aspartate => Iminoaspartate. L-Aspartate + NADP+ <=> Iminoaspartate + NADPH + H+ (R07407, EC 1.4.1.21). Catalysed by aspartate dehydrogenase: nadX.
- GTP => (8S)-3',8-Cyclo-7,8-dihydroguanosine 5'-triphosphate. GTP + S-Adenosyl-L-methionine + Reduced acceptor <=> (8S)-3',8-Cyclo-7,8-dihydroguanosine 5'-triphosphate + 5'-Deoxyadenosine + L-Methionine + Acceptor (R09394, EC 4.1.99.22). Catalysed by GTP 3',8-cyclase: moaA (DV702_15595).
- (8S)-3',8-Cyclo-7,8-dihydroguanosine 5'-triphosphate => Precursor Z. (8S)-3',8-Cyclo-7,8-dihydroguanosine 5'-triphosphate + H2O <=> Precursor Z + Diphosphate (R11372, EC 4.6.1.17). Catalysed by cyclic pyranopterin monophosphate synthase: moaC (DV702_15565).
- Molybdopterin => Adenylated molybdopterin. ATP + Molybdopterin <=> Diphosphate + Adenylated molybdopterin (R09726, EC 2.7.7.75). Catalysed by molybdopterin adenylyltransferase: DV702_15560.
- 3-Aminopropanal => beta-Alanine. 3-Aminopropanal + NAD+ + H2O <=> beta-Alanine + NADH + H+ (R00904, EC 1.2.1.3). Catalysed by aldehyde dehydrogenase (NAD+): DV702_01725, DV702_05140, DV702_05145.
- 8-Amino-7-(carboxyamino)nonanoate => Dethiobiotin. 8-Amino-7-(carboxyamino)nonanoate + ATP <=> Dethiobiotin + ADP + Orthophosphate (R12934, EC 6.3.3.3). Catalysed by dethiobiotin synthetase: bioD.
- 10-Formyltetrahydrofolate => Tetrahydrofolate. Tetrahydrofolate + Formate + ATP <=> ADP + Orthophosphate + 10-Formyltetrahydrofolate (R00943, EC 6.3.4.3). Catalysed by formate--tetrahydrofolate ligase: DV702_06520.
- Heme O => Heme A. Heme O + H2O + 2 Acceptor <=> Heme A + 2 Reduced acceptor (R07412, EC 1.17.99.9). Catalysed by heme a synthase: DV702_01980.
- GTP => 7,8-Dihydroneopterin 3'-triphosphate. GTP + H2O <=> 7,8-Dihydroneopterin 3'-triphosphate + Formate (R00424, EC 3.5.4.16). Catalysed by GTP cyclohydrolase IA: folE (DV702_03430).
- Thiamine => 5-(2-Hydroxyethyl)-4-methylthiazole + 4-Amino-5-hydroxymethyl-2-methylpyrimidine. Thiamine + H2O <=> 4-Amino-5-hydroxymethyl-2-methylpyrimidine + 5-(2-Hydroxyethyl)-4-methylthiazole + H+ (R02133, EC 3.5.99.2). Catalysed by thiaminase (transcriptional activator TenA): tenA (DV702_12030).
- 4-Amino-5-hydroxymethyl-2-methylpyrimidine => 4-Amino-2-methyl-5-(phosphooxymethyl)pyrimidine. ATP + 4-Amino-5-hydroxymethyl-2-methylpyrimidine <=> ADP + 4-Amino-2-methyl-5-(phosphooxymethyl)pyrimidine (R03471, EC 2.7.1.49). Catalysed by hydroxymethylpyrimidine/phosphomethylpyrimidine kinase: thiD.
- 5-(2-Hydroxyethyl)-4-methylthiazole => 4-Methyl-5-(2-phosphooxyethyl)thiazole. ATP + 5-(2-Hydroxyethyl)-4-methylthiazole <=> ADP + 4-Methyl-5-(2-phosphooxyethyl)thiazole (R04448, EC 2.7.1.50). Catalysed by hydroxyethylthiazole kinase: DV702_12440.
- Enzyme N6-(dihydrolipoyl)lysine <=> Enzyme N6-(lipoyl)lysine. Enzyme N6-(dihydrolipoyl)lysine + NAD+ <=> Enzyme N6-(lipoyl)lysine + NADH + H+ (R07618, EC 1.8.1.4). Catalysed by dihydrolipoyl dehydrogenase: lpdA (DV702_01900), lpdA (DV702_04625).
- Pyridoxal <=> Pyridoxal phosphate. ATP + Pyridoxal <=> ADP + Pyridoxal phosphate (R00174, EC 2.7.1.35). Catalysed by pyridoxine kinase: thiD (DV702_15835).
- Pyridoxine <=> Pyridoxine phosphate. ATP + Pyridoxine <=> ADP + Pyridoxine phosphate (R01909, EC 2.7.1.35). Catalysed by pyridoxine kinase: thiD.
- Reduced FMN => Dimethylbenzimidazole. Reduced FMN + Oxygen <=> Dimethylbenzimidazole + D-Erythrose 4-phosphate + H2O (R09083, EC 1.13.11.79). Catalysed by 5,6-dimethylbenzimidazole synthase: bluB (DV702_11295).
- Octanoic acid => [Lipoyl-carrier protein E2]-N6-octanoyl-L-lysine. ATP + Octanoic acid + Lipoyl-carrier protein E2 <=> [Lipoyl-carrier protein E2]-N6-octanoyl-L-lysine + AMP + Diphosphate (R12429, EC 6.3.1.20). Catalysed by lipoate---protein ligase: DV702_00960.

[Other genes on the map]
- folK (DV702_14110): 2-amino-4-hydroxy-6-hydroxymethyldihydropteridine diphosphokinase [K00950; EC 2.7.6.3]

[Modules complete in this genome]
- Riboflavin biosynthesis, plants and bacteria, GTP => riboflavin/FMN/FAD (M00125)
- Pantothenate biosynthesis, valine/L-aspartate => pantothenate (M00119)
- Coenzyme A biosynthesis, pantothenate => CoA (M00120)
- Cobalamin biosynthesis, cobyrinate a,c-diamide => cobalamin (M00122)
- Lipoic acid biosynthesis, animals and bacteria, octanoyl-ACP => dihydrolipoyl-H => dihydrolipoyl-E2 (M00883)
